One subsystem of Shewanella_sp__S8_bc8__testmultiplegenomes_RAST_fbamodel_SEED_model (TheMEMOLab/SalmonMicrobialGenomeAtlas_SMGA), a genome-scale metabolic model of Shewanella sp. S8: 15 reactions and 16 genes.
The model file names no subsystems; reactions are grouped by the subsystem or pathway that their identifiers have in BiGG, VMH, KEGG or MetaCyc, so a group may be only a fragment of its pathway.

1. 5-Amino-2-oxopentanoate:2-oxoglutarate aminotransferase, EC 2.6.1.9
   2-Oxoglutarate + L-histidinol-phosphate <-> L-Glutamate + imidazole acetol-phosphate  (cytosol_0)
   Genes: Shewanella_sp._S8_bc8__testmultiplegenomes.RAST.CDS.2913

2. N-Formimino-L-glutamate formiminohydrolase, EC 3.5.3.8
   L-Glutamate + Formamide -> H2O + N-Formimino-L-glutamate  (cytosol_0)
   Genes: Shewanella_sp._S8_bc8__testmultiplegenomes.RAST.CDS.382

3. 1 5 phospho D ribosyl ATP diphosphate phospho alpha D ribosyl transferase, EC 2.4.2.17
   ATP + PRPP -> PPi + H+ + Phosphoribosyl-ATP  (cytosol_0)
   Genes: Shewanella_sp._S8_bc8__testmultiplegenomes.RAST.CDS.2915

4. Phosphoribosyl-ATP pyrophosphohydrolase, EC 3.6.1.31
   H2O + Phosphoribosyl-ATP -> PPi + 2 H+ + Phosphoribosyl-AMP  (cytosol_0)
   Genes: Shewanella_sp._S8_bc8__testmultiplegenomes.RAST.CDS.2908

5. 1-(5-phospho-D-ribosyl)-AMP 1,6-hydrolase, EC 3.5.4.19
   H2O + Phosphoribosyl-AMP <-> phosphoribosylformiminoaicar-phosphate  (cytosol_0)
   Genes: Shewanella_sp._S8_bc8__testmultiplegenomes.RAST.CDS.2908

6. N 5 Phospho D ribosylformimino 5 amino 1 5 phospho D ribosyl 4 imidazolecarboxamide ketol isomerase, EC 5.3.1.16
   H+ + phosphoribosylformiminoaicar-phosphate <-> phosphoribulosylformimino-AICAR-phosphate  (cytosol_0)
   Genes: Shewanella_sp._S8_bc8__testmultiplegenomes.RAST.CDS.2910

7. Imidazole-glycerol-3-phosphate synthase, EC 2.4.2.-, 4.1.3.-, 4.3.2.10
   L-Glutamine + phosphoribulosylformimino-AICAR-phosphate -> L-Glutamate + 2 H+ + D-erythro-imidazol-glycerol-phosphate + AICAR  (cytosol_0)
   Genes: (Shewanella_sp._S8_bc8__testmultiplegenomes.RAST.CDS.2911 or Shewanella_sp._S8_bc8__testmultiplegenomes.RAST.CDS.2398) or (Shewanella_sp._S8_bc8__testmultiplegenomes.RAST.CDS.2399 or Shewanella_sp._S8_bc8__testmultiplegenomes.RAST.CDS.2909)

8. D-erythro-1-(Imidazol-4-yl)glycerol 3-phosphate hydro-lyase, EC 4.2.1.19
   D-erythro-imidazol-glycerol-phosphate -> H2O + imidazole acetol-phosphate  (cytosol_0)
   Genes: Shewanella_sp._S8_bc8__testmultiplegenomes.RAST.CDS.2912

9. L-Histidinol-phosphate phosphohydrolase, EC 3.1.3.15
   H2O + L-histidinol-phosphate -> Phosphate + L-Histidinol  (cytosol_0)
   Genes: Shewanella_sp._S8_bc8__testmultiplegenomes.RAST.CDS.2912

10. L-Histidinol:NAD+ oxidoreductase, EC 1.1.1.23
   NAD + L-Histidinol <-> NADH + H+ + L-Histidinal  (cytosol_0)
   Genes: Shewanella_sp._S8_bc8__testmultiplegenomes.RAST.CDS.2914

11. L-Histidinal:NAD+ oxidoreductase, EC 1.1.1.23
   H2O + NAD + L-Histidinal -> NADH + 2 H+ + L-Histidine  (cytosol_0)
   Genes: Shewanella_sp._S8_bc8__testmultiplegenomes.RAST.CDS.2914

12. L histidine ammonia lyase urocanate forming, EC 4.3.1.3
   L-Histidine -> NH3 + Urocanate  (cytosol_0)
   Genes: Shewanella_sp._S8_bc8__testmultiplegenomes.RAST.CDS.731

13. 4,5-Dihydro-4-oxo-5-imidazolepropanoate hydro-lyase, EC 4.2.1.49
   H+ + 4-Imidazolone-5-propanoate <-> H2O + Urocanate  (cytosol_0)
   Genes: Shewanella_sp._S8_bc8__testmultiplegenomes.RAST.CDS.732

14. 4-imidazolone-5-propanoate amidohydrolase, EC 3.5.2.7
   H2O + H+ + 4-Imidazolone-5-propanoate -> N-Formimino-L-glutamate  (cytosol_0)
   Genes: Shewanella_sp._S8_bc8__testmultiplegenomes.RAST.CDS.734

15. Imidazole acetaldehyde:NAD+ oxidoreductase, EC 1.2.1.3
   H2O + NAD + Imidazole acetaldehyde -> NADH + 2 H+ + 4-Imidazoleacetate  (cytosol_0)
   Genes: Shewanella_sp._S8_bc8__testmultiplegenomes.RAST.CDS.1850 or Shewanella_sp._S8_bc8__testmultiplegenomes.RAST.CDS.567

Genes: Shewanella_sp._S8_bc8__testmultiplegenomes.RAST.CDS.2913, Shewanella_sp._S8_bc8__testmultiplegenomes.RAST.CDS.731, Shewanella_sp._S8_bc8__testmultiplegenomes.RAST.CDS.2915, Shewanella_sp._S8_bc8__testmultiplegenomes.RAST.CDS.2912, Shewanella_sp._S8_bc8__testmultiplegenomes.RAST.CDS.2914, Shewanella_sp._S8_bc8__testmultiplegenomes.RAST.CDS.2908, Shewanella_sp._S8_bc8__testmultiplegenomes.RAST.CDS.2910, Shewanella_sp._S8_bc8__testmultiplegenomes.RAST.CDS.734, Shewanella_sp._S8_bc8__testmultiplegenomes.RAST.CDS.2911, Shewanella_sp._S8_bc8__testmultiplegenomes.RAST.CDS.2398, Shewanella_sp._S8_bc8__testmultiplegenomes.RAST.CDS.2399, Shewanella_sp._S8_bc8__testmultiplegenomes.RAST.CDS.2909, Shewanella_sp._S8_bc8__testmultiplegenomes.RAST.CDS.1850, Shewanella_sp._S8_bc8__testmultiplegenomes.RAST.CDS.567, Shewanella_sp._S8_bc8__testmultiplegenomes.RAST.CDS.382, Shewanella_sp._S8_bc8__testmultiplegenomes.RAST.CDS.732

Subsystem: Histidine metabolism